Geobacillus kaustophilus HTA426 SEED model (ModelSEED/ProjectNotebooks): Thiamin biosynthesis
Organism: Geobacillus kaustophilus HTA426
8 reactions and 9 genes.

reaction | equation | compartment | EC | gene rule | PMID
glycine oxidase | Glycine => 3 H+ + Iminoglycine | cytosol | 1.4.3.19 | peg.2329 | -
4-amino-5-hydroxymethyl-2-methylpyrimidine synthetase | H2O + AIR <=> 0.5 O2 + Phosphate + 2 H+ + Glycolaldehyde + Toxopyrimidine | cytosol | - | peg.1861 | -
ATP:4-amino-5-hydroxymethyl-2-methylpyrimidine 5-phosphotransferase | ATP + Toxopyrimidine <=> ADP + 4-Amino-5-phosphomethyl-2-methylpyrimidine | cytosol | 2.7.1.49 | (peg.3492) or (peg.359) | -
ATP:4-amino-2-methyl-5-phosphomethylpyrimidine phosphotransferase | ATP + 4-Amino-5-phosphomethyl-2-methylpyrimidine <=> ADP + 4-Amino-2-methyl-5-diphosphomethylpyrimidine | cytosol | 2.7.4.7 | (peg.3492) or (peg.359) | -
2-Methyl-4-amino-5-hydroxymethylpyrimidine-diphosphate:4-methyl-5- | H+ + 4-Methyl-5--2-phosphoethyl-thiazole + 4-Amino-2-methyl-5-diphosphomethylpyrimidine <=> PPi + Thiamine phosphate | cytosol | 2.5.1.3 | (peg.2328) or (peg.360) | -
Thiamin hydrolase | H2O + Thiamin <=> H+ + Toxopyrimidine + 4-Methyl-5--2-hydroxyethyl-thiazole | cytosol | 3.5.99.2 | peg.2324 | -
ATP:4-methyl-5-(2-hydroxyethyl)-thiazole 2-phosphotransferase | ATP + 4-Methyl-5--2-hydroxyethyl-thiazole <=> ADP + 4-Methyl-5--2-phosphoethyl-thiazole | cytosol | 2.7.1.50 | peg.358 | -
ATP:thiamin pyrophosphotransferase | ATP + Thiamin <=> AMP + TPP | cytosol | 2.7.6.2 | peg.2279 | -

Genes: peg.2329, peg.1861, peg.3492, peg.359, peg.2324, peg.2279, peg.2328, peg.360, peg.358